One subsystem of KBase model GCF_000590475.1, a genome-scale metabolic model of Stutzerimonas stutzeri: 4 reactions and 5 genes.
The model file names no subsystems; reactions are grouped by the subsystem or pathway that their identifiers have in BiGG, VMH, KEGG or MetaCyc, so a group may be only a fragment of its pathway.

- S-Adenosyl-L-methionine + S + Dethiobiotin → L-Methionine + H+ + BIOT + 5'-Deoxyadenosine in the cytosol. Biotin synthase (EC 2.8.1.6), encoded by CH92_RS18765.
- NADH + H+ + 2-C-methyl-D-erythritol2-4-cyclodiphosphate → H2O + NAD + 1-Hydroxy-2-methyl-2-butenyl 4-diphosphate in the cytosol. 2C-methyl-D-erythritol 2,4 cyclodiphosphate dehydratase, encoded by CH92_RS15080.
- ATP + L-Tyrosine + L-Cysteine + 1-deoxy-D-xylulose5-phosphate → H2O + CO2 + PPi + AMP + L-Alanine + 2 H+ + 4-Methyl-5--2-phosphoethyl-thiazole + 4-Hydroxy-benzylalcohol in the cytosol. thiazole phosphate synthesis, encoded by CH92_RS06800 and CH92_RS19445 and CH92_RS19440.
- S-Adenosyl-L-methionine + 2-Demethylmenaquinone 8 → S-Adenosyl-homocysteine + H+ + Menaquinone 8 in the cytosol. S-adenosylmethione:2-demethylmenaquinone methyltransferase, no gene assigned.

Subsystem: Cofactor and Prosthetic Group Biosynthesis